S-Adenosyl-L-Methionine Biosynthesis (SMP0438390)

Organism: Neisseria subflava NJ9703
Category: Metabolite Pathway / Metabolic
Propagated by homology from SMP0000857

Summary:
S-adenosyl-L-methionine biosynthesis(SAM) is synthesized in the cytosol of the cell from L-methionine and ATP. This reaction is catalyzed by methionine adenosyltransferase. L methione is taken up from the environment through a complex reaction coupled transport and then proceeds too synthesize the s adenosylmethionine through a adenosylmethionine synthase. S-adenosylmethionine then interacts with a hydrogen ion through an adenosylmethionine decarboxylase resulting in a carbon dioxide and a S-adenosyl 3-methioninamine. This compound interacts with a putrescine through a spermidine synthase resulting in a spermidine, a hydrogen ion and a S-methyl-5'-thioadenosine. The latter compound is degraded by interacting with a water molecule through a 5' methylthioadenosine nucleosidase resulting in an adenine and a S-methylthioribose which is then release into the environment